Phenylalanine metabolism - Neomoorella thermoacetica DSM 521
KEGG pathway mtho00360
Organism: Neomoorella thermoacetica DSM 521 (Prokaryotes > Bacteria > Clostridia > Neomoorella)
Genes are placed on KEGG's reference pathway by orthology. The organism may not use every step.
Class: Metabolism > Amino acid metabolism

[Reactions]
* 2-Hydroxy-2,4-pentadienoate => 4-Hydroxy-2-oxopentanoate. 2-Hydroxy-2,4-pentadienoate + H2O <=> 4-Hydroxy-2-oxopentanoate (R02601, EC 4.2.1.80). Catalysed by 2-keto-4-pentenoate hydratase: tesE (MOTHE_c17910).
* Phenylacetic acid => Phenylacetyl-CoA. ATP + Phenylacetic acid + CoA <=> AMP + Diphosphate + Phenylacetyl-CoA (R02539, EC 6.2.1.30). Catalysed by phenylacetate-CoA ligase: paaK1 (MOTHE_c04530), MOTHE_c08890, paaK2 (MOTHE_c23470).
* trans-Cinnamate => Phenylpropanoate. Phenylpropanoate + NAD+ <=> trans-Cinnamate + NADH + H+ (R02252, EC 1.3.1.31). Catalysed by 2-enoate reductase: fldZ (MOTHE_c21040).
* Phenylacetyl-CoA => Phenylacetic acid. Phenylacetyl-CoA + H2O <=> Phenylacetic acid + CoA (R09840, EC 3.1.2.-). Catalysed by acyl-CoA thioesterase: paaI1 (MOTHE_c03360).
* Phenylpyruvate <=> L-Phenylalanine. L-Phenylalanine + 2-Oxoglutarate <=> Phenylpyruvate + L-Glutamate (R00694, EC 2.6.1.1, 2.6.1.9). Catalysed by aspartate aminotransferase: MOTHE_c14800; histidinol-phosphate aminotransferase: hisC2 (MOTHE_c04550).

[Compounds on the reference map, across all species]
Pyruvate; Acetyl-CoA; Succinate; L-Phenylalanine; L-Tyrosine; Acetaldehyde; Succinyl-CoA; Fumarate; Phenylpyruvate; trans-Cinnamate; Benzoyl-CoA; Phenylacetyl-CoA; 2-Hydroxy-2,4-pentadienoate; Phenylacetaldehyde; 4-Hydroxyphenylacetate; 3-(2-Hydroxyphenyl)propanoate; trans-2-Hydroxycinnamate; alpha-Oxo-benzeneacetic acid; 3-Oxoadipyl-CoA; D-Phenylalanine; 2-Phenylacetamide; 2-Hydroxy-3-phenylpropenoate; N-Acetyl-L-phenylalanine; 4-Hydroxy-2-oxopentanoate; 3-(2,3-Dihydroxyphenyl)propanoate; Phenylacetylglutamine; 2-Hydroxy-6-oxonona-2,4-diene-1,9-dioate; Phenethylamine; 3-Hydroxyphenylacetate; Phenylacetylglycine; Phenyllactate; Phenylpropanoate; 2-Hydroxyphenylacetate; Phenylethyl alcohol; 2,6-Dihydroxyphenylacetate; Phenylacetic acid; 3-(3-Hydroxyphenyl)propanoic acid; cis-3-(Carboxy-ethyl)-3,5-cyclo-hexadiene-1,2-diol; trans-3-Hydroxycinnamate; cis-3-(3-Carboxyethenyl)-3,5-cyclohexadiene-1,2-diol; trans-2,3-Dihydroxycinnamate; 2-Hydroxy-6-ketononatrienedioate; 5-Carboxy-2-pentenoyl-CoA; (3S)-3-Hydroxyadipyl-CoA; Phenylglyoxylyl-CoA; 3-Oxo-5,6-dehydrosuberyl-CoA; 3-Oxo-5,6-dehydrosuberyl-CoA semialdehyde; 2-Oxepin-2(3H)-ylideneacetyl-CoA; 2-(1,2-Epoxy-1,2-dihydrophenyl)acetyl-CoA

[Related pathways]
* Glycolysis / Gluconeogenesis; Citrate cycle (TCA cycle); Tyrosine metabolism; Benzoate degradation; Phenylalanine, tyrosine and tryptophan biosynthesis
